A KEGG organism pathway
Organism: Bacillus thuringiensis HD1011 (Prokaryotes > Bacteria > Bacilli > Bacillus)
The steps and any description are KEGG's general ones. This genome's genes are matched to them by orthology.

Reaction sequence 1
Step 1: UDP => dUDP. dUDP + Thioredoxin disulfide + H2O <=> Thioredoxin + UDP (R02018, EC 1.17.4.1). Catalysed by ribonucleoside-diphosphate reductase alpha chain: BF38_2572, BF38_2574; ribonucleoside-diphosphate reductase beta chain: BF38_2575.
Step 2: dUDP <=> dUTP. ATP + dUDP <=> ADP + dUTP (R02331, EC 2.7.4.6). Catalysed by nucleoside-diphosphate kinase: ndk (BF38_2734).
Step 3: dUTP => dUMP. dUTP + H2O <=> dUMP + Diphosphate (R02100, EC 3.6.1.23). Catalysed by dUTP diphosphatase: dut (BF38_6120).
Step 4: dUMP => dTMP. dUMP + 5,10-Methylenetetrahydrofolate <=> Dihydrofolate + dTMP (R02101, EC 2.1.1.45). Catalysed by thymidylate synthase: thyA (BF38_3440).
Step 5: dTMP => dTDP. ATP + dTMP <=> ADP + dTDP (R02094, EC 2.7.4.9). Catalysed by dTMP kinase: tmk (BF38_1249).
Step 6: dTDP <=> dTTP. ATP + dTDP <=> ADP + dTTP (R02093, EC 2.7.4.6). Catalysed by nucleoside-diphosphate kinase: ndk.

Reaction sequence 2
Step 1: UMP <=> UDP. ATP + UMP <=> ADP + UDP (R00158, EC 2.7.4.22). Catalysed by uridylate kinase: pyrH (BF38_2965), pyrH (BF38_4994).
Step 2: UDP <=> UTP. ATP + UDP <=> ADP + UTP (R00156, EC 2.7.4.6). Catalysed by nucleoside-diphosphate kinase: ndk.
Step 3: UTP => CTP. ATP + UTP + Ammonia <=> ADP + Orthophosphate + CTP (R00571, EC 6.3.4.2). Catalysed by CTP synthase: pyrG (BF38_1065). Alternatively: ATP + UTP + L-Glutamine + H2O <=> ADP + Orthophosphate + CTP + L-Glutamate (R00573, EC 6.3.4.2). Catalysed by CTP synthase: pyrG.
Step 4: CTP <=> CDP. ATP + CDP <=> ADP + CTP (R00570, EC 2.7.4.6). Catalysed by nucleoside-diphosphate kinase: ndk.

Reaction sequence 3
Step 1: ADP => dADP. dADP + Thioredoxin disulfide + H2O <=> Thioredoxin + ADP (R02017, EC 1.17.4.1). Catalysed by ribonucleoside-diphosphate reductase alpha chain: BF38_2572, BF38_2574; ribonucleoside-diphosphate reductase beta chain: BF38_2575.
Step 2: dADP => dATP. ATP + dADP <=> ADP + dATP (R01137, EC 2.7.4.6). Catalysed by nucleoside-diphosphate kinase: ndk.
Step 3: New starting compound: GDP => dGDP. dGDP + Thioredoxin disulfide + H2O <=> GDP + Thioredoxin (R02019, EC 1.17.4.1). Catalysed by ribonucleoside-diphosphate reductase alpha chain: BF38_2572, BF38_2574; ribonucleoside-diphosphate reductase beta chain: BF38_2575.
Step 4: dGDP => dGTP. ATP + dGDP <=> ADP + dGTP (R01857, EC 2.7.4.6). Catalysed by nucleoside-diphosphate kinase: ndk.
Step 5: New starting compound: CDP => dCDP. dCDP + Thioredoxin disulfide + H2O <=> Thioredoxin + CDP (R02024, EC 1.17.4.1). Catalysed by ribonucleoside-diphosphate reductase alpha chain: BF38_2572, BF38_2574; ribonucleoside-diphosphate reductase beta chain: BF38_2575.
Step 6: dCDP <=> dCTP. ATP + dCDP <=> ADP + dCTP (R02326, EC 2.7.4.6). Catalysed by nucleoside-diphosphate kinase: ndk.
Step 7: New starting compound: UDP => dUDP. Reaction R02018 (BF38_2572, BF38_2574, BF38_2575), as in step 1 of reaction sequence 1.
Step 8: dUDP <=> dUTP. Reaction R02331 (ndk), as in step 2 of reaction sequence 1.

Reaction sequence 4
Step 1: L-Glutamine => Carbamoyl phosphate. 2 ATP + L-Glutamine + HCO3- + H2O <=> 2 ADP + Orthophosphate + L-Glutamate + Carbamoyl phosphate (R00575, EC 6.3.5.5). Catalysed by carbamoyl-phosphate synthase large subunit: carB (BF38_5056); carbamoyl-phosphate synthase small subunit: carA (BF38_5057).
Step 2: Carbamoyl phosphate => N-Carbamoyl-L-aspartate. Carbamoyl phosphate + L-Aspartate <=> Orthophosphate + N-Carbamoyl-L-aspartate (R01397, EC 2.1.3.2). Catalysed by aspartate carbamoyltransferase catalytic subunit: pyrB (BF38_5059).
Step 3: N-Carbamoyl-L-aspartate <=> (S)-Dihydroorotate. (S)-Dihydroorotate + H2O <=> N-Carbamoyl-L-aspartate (R01993, EC 3.5.2.3). Catalysed by dihydroorotase: pyrC (BF38_5058), BF38_601.
Step 4: (S)-Dihydroorotate <=> Orotate. (S)-Dihydroorotate + NAD+ <=> Orotate + H+ + NADH (R01869, EC 1.3.1.14). Catalysed by dihydroorotate dehydrogenase electron transfer subunit: pyrK (BF38_5055); dihydroorotate dehydrogenase (NAD+) catalytic subunit: pyrD (BF38_5054).
Step 5: Orotate + 5-Phospho-alpha-D-ribose 1-diphosphate <=> Orotidine 5'-phosphate. Orotidine 5'-phosphate + Diphosphate <=> Orotate + 5-Phospho-alpha-D-ribose 1-diphosphate (R01870, EC 2.4.2.10). Catalysed by orotate phosphoribosyltransferase: pyrE (BF38_1868), pyrE (BF38_5052).
Step 6: Orotidine 5'-phosphate => UMP. Orotidine 5'-phosphate <=> UMP + CO2 (R00965, EC 4.1.1.23). Catalysed by orotidine-5'-phosphate decarboxylase: pyrF (BF38_5053).

Further reactions
- Uracil => UMP. UMP + Diphosphate <=> Uracil + 5-Phospho-alpha-D-ribose 1-diphosphate (R00966, EC 2.4.2.9). Catalysed by uracil phosphoribosyltransferase: upp (BF38_1042); pyrimidine operon attenuation protein / uracil phosphoribosyltransferase: pyrR (BF38_5061).
- UMP => Uridine. UMP + H2O <=> Uridine + Orthophosphate (R00963, EC 3.1.3.5). Catalysed by 5'-nucleotidase: BF38_5274; 5'-nucleotidase / UDP-sugar diphosphatase: BF38_4318.
- Uridine => UMP. ATP + Uridine <=> ADP + UMP (R00964, EC 2.7.1.48). Catalysed by uridine kinase: udk (BF38_134), BF38_4162.
- Uridine => UMP. UTP + Uridine <=> UDP + UMP (R00967). Catalysed by uridine kinase: udk, BF38_4162.
- Uridine => UMP. GTP + Uridine <=> GDP + UMP (R00968, EC 2.7.1.48). Catalysed by uridine kinase: udk, BF38_4162.
- Uridine => UMP. ITP + Uridine <=> IDP + UMP (R00970). Catalysed by uridine kinase: udk, BF38_4162.
- Uridine <=> Uracil. Uridine + Orthophosphate <=> Uracil + alpha-D-Ribose 1-phosphate (R01876, EC 2.4.2.2). Catalysed by pyrimidine-nucleoside phosphorylase: pdp (BF38_3115), pdp (BF38_5259).
- Uridine => UMP. dGTP + Uridine <=> dGDP + UMP (R01880). Catalysed by uridine kinase: udk, BF38_4162.
- Uridine => UMP. dTTP + Uridine <=> dTDP + UMP (R02097). Catalysed by uridine kinase: udk, BF38_4162.
- Uridine => UMP. dCTP + Uridine <=> dCDP + UMP (R02327). Catalysed by uridine kinase: udk, BF38_4162.
- Uridine => UMP. dUTP + Uridine <=> dUDP + UMP (R02332). Catalysed by uridine kinase: udk, BF38_4162.
- dUMP => dUDP. ATP + dUMP <=> ADP + dUDP (R02098, EC 2.7.4.9). Catalysed by dTMP kinase: tmk.
- dUMP => Deoxyuridine. dUMP + H2O <=> Deoxyuridine + Orthophosphate (R02102, EC 3.1.3.5). Catalysed by 5'-nucleotidase: BF38_5274; 5'-nucleotidase / UDP-sugar diphosphatase: BF38_4318.
- Deoxyuridine => dUMP. ATP + Deoxyuridine <=> ADP + dUMP (R02099, EC 2.7.1.21). Catalysed by thymidine kinase: tdk (BF38_1057).
- Deoxyuridine <=> Uracil. Deoxyuridine + Orthophosphate <=> Uracil + 2-Deoxy-D-ribose 1-phosphate (R02484, EC 2.4.2.2). Catalysed by pyrimidine-nucleoside phosphorylase: pdp.
- dTMP => Thymidine. dTMP + H2O <=> Thymidine + Orthophosphate (R01569, EC 3.1.3.5). Catalysed by 5'-nucleotidase: BF38_5274; 5'-nucleotidase / UDP-sugar diphosphatase: BF38_4318.
- Thymidine => dTMP. ATP + Thymidine <=> ADP + dTMP (R01567, EC 2.7.1.21). Catalysed by thymidine kinase: tdk.
- Thymidine <=> Thymine + 2-Deoxy-D-ribose 1-phosphate. Thymidine + Orthophosphate <=> Thymine + 2-Deoxy-D-ribose 1-phosphate (R01570, EC 2.4.2.2). Catalysed by pyrimidine-nucleoside phosphorylase: pdp.
- dTTP => dTMP. dTTP + H2O <=> dTMP + Diphosphate (R11323, EC 3.6.1.-). Catalysed by nucleoside triphosphate pyrophosphatase: maf (BF38_207).
- UTP => UMP. UTP + H2O <=> UMP + Diphosphate (R00662, EC 3.6.1.-). Catalysed by nucleoside triphosphate pyrophosphatase: maf.
- UTP => dUTP. UTP + Formate <=> dUTP + CO2 + H2O (R11635, EC 1.1.98.6). Catalysed by ribonucleoside-triphosphate reductase (formate): nrdD (BF38_4780).
- CTP => CMP. CTP + H2O <=> CMP + Diphosphate (R00515, EC 3.6.1.-). Catalysed by nucleoside triphosphate pyrophosphatase: maf.
- Cytosine <=> Cytidine. Cytidine + Orthophosphate <=> Cytosine + alpha-D-Ribose 1-phosphate (R02296, EC 2.4.2.2). Catalysed by pyrimidine-nucleoside phosphorylase: pdp.
- Cytidine => CMP. ATP + Cytidine <=> ADP + CMP (R00513, EC 2.7.1.48). Catalysed by uridine kinase: udk, BF38_4162.
- CMP => Cytidine. CMP + H2O <=> Cytidine + Orthophosphate (R00511, EC 3.1.3.5). Catalysed by 5'-nucleotidase: BF38_5274; 5'-nucleotidase / UDP-sugar diphosphatase: BF38_4318.
- Cytidine => CMP. UTP + Cytidine <=> UDP + CMP (R00516). Catalysed by uridine kinase: udk, BF38_4162.
- CMP <=> CDP. ATP + CMP <=> ADP + CDP (R00512, EC 2.7.4.25). Catalysed by CMP/dCMP kinase: cmk (BF38_2716).
- dCMP => dUMP. dCMP + H2O <=> dUMP + Ammonia (R01663, EC 3.5.4.12). Catalysed by dCMP deaminase: BF38_82.
- dCMP => Deoxycytidine. dCMP + H2O <=> Deoxycytidine + Orthophosphate (R01664, EC 3.1.3.5). Catalysed by 5'-nucleotidase: BF38_5274; 5'-nucleotidase / UDP-sugar diphosphatase: BF38_4318.
- Deoxycytidine => dCMP. ATP + Deoxycytidine <=> ADP + dCMP (R01666, EC 2.7.1.74). Catalysed by deoxyadenosine/deoxycytidine kinase: dck (BF38_1232).
- dCMP <=> dCDP. ATP + dCMP <=> ADP + dCDP (R01665, EC 2.7.4.25). Catalysed by CMP/dCMP kinase: cmk.
- 2'-Deoxy-5-hydroxymethylcytidine-5'-diphosphate => 2'-Deoxy-5-hydroxymethylcytidine-5'-triphosphate. 2'-Deoxy-5-hydroxymethylcytidine-5'-diphosphate + ATP <=> 2'-Deoxy-5-hydroxymethylcytidine-5'-triphosphate + ADP (R00139, EC 2.7.4.6). Catalysed by nucleoside-diphosphate kinase: ndk.
- Deoxycytidine => Deoxyuridine. Deoxycytidine + H2O <=> Deoxyuridine + Ammonia (R02485, EC 3.5.4.5). Catalysed by cytidine deaminase: cdd (BF38_3116), BF38_4811, cdd (BF38_56).
- Cytidine => CMP. GTP + Cytidine <=> GDP + CMP (R00517, EC 2.7.1.48). Catalysed by uridine kinase: udk, BF38_4162.
- Cytidine => CMP. dATP + Cytidine <=> dADP + CMP (R01548). Catalysed by uridine kinase: udk, BF38_4162.
- Cytidine => Uridine. Cytidine + H2O <=> Uridine + Ammonia (R01878, EC 3.5.4.5). Catalysed by cytidine deaminase: cdd, BF38_4811.
- Cytidine => CMP. dGTP + Cytidine <=> dGDP + CMP (R02091). Catalysed by uridine kinase: udk, BF38_4162.
- Cytidine => CMP. dCTP + Cytidine <=> dCDP + CMP (R02371). Catalysed by uridine kinase: udk, BF38_4162.
- Cytidine => CMP. dUTP + Cytidine <=> dUDP + CMP (R02372). Catalysed by uridine kinase: udk, BF38_4162.
- CTP => dCTP. CTP + Formate <=> dCTP + CO2 + H2O (R11636, EC 1.1.98.6). Catalysed by ribonucleoside-triphosphate reductase (formate): nrdD.
- 2',3'-Cyclic UMP => 3'-UMP. 2',3'-Cyclic UMP + H2O <=> 3'-UMP (R03538, EC 3.1.4.16). Catalysed by 2',3'-cyclic-nucleotide 2'-phosphodiesterase / 3'-nucleotidase: BF38_3706, BF38_4863, BF38_5296; 2',3'-cyclic-nucleotide 2'-phosphodiesterase: BF38_4947.
- 3'-UMP => Uridine. 3'-UMP + H2O <=> Uridine + Orthophosphate (R01877, EC 3.1.3.6). Catalysed by 2',3'-cyclic-nucleotide 2'-phosphodiesterase / 3'-nucleotidase: BF38_3706, BF38_4863, BF38_5296.
- 2',3'-Cyclic CMP => 3'-CMP. 2',3'-Cyclic CMP + H2O <=> 3'-CMP (R03929, EC 3.1.4.16). Catalysed by 2',3'-cyclic-nucleotide 2'-phosphodiesterase / 3'-nucleotidase: BF38_3706, BF38_4863, BF38_5296; 2',3'-cyclic-nucleotide 2'-phosphodiesterase: BF38_4947.
- 3'-CMP => Cytidine. 3'-CMP + H2O <=> Cytidine + Orthophosphate (R02370, EC 3.1.3.6). Catalysed by 2',3'-cyclic-nucleotide 2'-phosphodiesterase / 3'-nucleotidase: BF38_3706, BF38_4863, BF38_5296.

Compounds on the reference map, across all species
UDP; DNA; RNA; CMP; CTP; L-Glutamine; UTP; Urea; beta-Alanine; UMP; Uracil; CDP; 5-Phospho-alpha-D-ribose 1-diphosphate; Carbamoyl phosphate; Thymine; Thymidine; 3-Oxopropanoate; dCMP; Orotate; Uridine; (S)-Dihydroorotate; dTDP; dTMP; dUMP; Cytosine; Malonate; 5,6-Dihydrouracil; N-Carbamoyl-L-aspartate; dCTP; dTTP; dUTP; Cytidine; Deoxyuridine; 2-Deoxy-D-ribose 1-phosphate; dCDP; Barbiturate; Deoxycytidine; 3',5'-Cyclic CMP; 3-Hydroxypropanoate; Orotidine 5'-phosphate; Pseudouridine 5'-phosphate; (R)-3-Amino-2-methylpropanoate; dUDP; 3'-UMP; Carbamate; Pseudouridine; Methylmalonate; 2',3'-Cyclic CMP; 2',3'-Cyclic UMP; 5-Methylcytosine; 3-Ureidopropionate; 5-Hydroxymethyldeoxycytidylate; 5-Methylbarbiturate; 3'-CMP; P1,P4-Bis(5'-uridyl) tetraphosphate; 2'-Deoxy-5-hydroxymethylcytidine-5'-diphosphate; 2'-Deoxy-5-hydroxymethylcytidine-5'-triphosphate; 3-Oxo-3-ureidopropanoate; (Z)-3-Ureidoacrylate peracid; (Z)-3-Peroxyaminoacrylate; Aminoacrylate; Ureidoacrylate; 3-Oxo-3-ureidoisobutyrate; (R)-5,6-Dihydrothymine; (R)-3-Ureidoisobutyrate; 3',5'-Cyclic UMP

The pathway described above: Pyrimidine metabolism - Bacillus thuringiensis HD1011
KEGG pathway btw00240
Class: Metabolism > Nucleotide metabolism

Modules complete in this genome
- Pyrimidine ribonucleotide biosynthesis, UMP => UDP/UTP,CDP/CTP (M00052)
- Deoxyribonucleotide biosynthesis, ADP/GDP/CDP/UDP => dATP/dGTP/dCTP/dUTP (M00053)
- Pyrimidine deoxyribonucleotide biosynthesis, UDP => dTTP (M00938)

Related pathways
- Pentose phosphate pathway; Arginine biosynthesis; Alanine, aspartate and glutamate metabolism; Valine, leucine and isoleucine degradation; beta-Alanine metabolism
